A KEGG organism pathway
Organism: Streptomyces prasinus (Prokaryotes > Bacteria > Actinomycetota > Streptomyces)
Derived from the reference map by orthology, which does not show that the pathway is active here.

[Reaction sequence 1 (genes listed for only part of it)]
1) trans-Cinnamate => cis-3-(3-Carboxyethenyl)-3,5-cyclohexadiene-1,2-diol. trans-Cinnamate + Oxygen + NADH + H+ <=> cis-3-(3-Carboxyethenyl)-3,5-cyclohexadiene-1,2-diol + NAD+ (R06783, EC 1.14.12.19). Catalysed by 3-phenylpropionate/trans-cinnamate dioxygenase ferredoxin reductase component: CP972_09670, CP972_11685; 3-phenylpropionate/trans-cinnamate dioxygenase ferredoxin component: CP972_08705.
2) cis-3-(3-Carboxyethenyl)-3,5-cyclohexadiene-1,2-diol => trans-2,3-Dihydroxycinnamate. Reaction R06785. No gene is listed for this step.
3) From the substrate of step 1: trans-Cinnamate => trans-3-Hydroxycinnamate. Reaction R06781. No gene is listed for this step.
4) trans-3-Hydroxycinnamate => trans-2,3-Dihydroxycinnamate. trans-3-Hydroxycinnamate + Oxygen + NADH + H+ <=> trans-2,3-Dihydroxycinnamate + H2O + NAD+ (R06787, EC 1.14.13.127). Catalysed by 3-(3-hydroxy-phenyl)propionate hydroxylase: CP972_26115.
5) trans-2,3-Dihydroxycinnamate => 2-Hydroxy-6-ketononatrienedioate. Reaction R06788. No gene is listed for this step.
6) 2-Hydroxy-6-ketononatrienedioate => 2-Hydroxy-2,4-pentadienoate. 2-Hydroxy-6-ketononatrienedioate + H2O <=> 2-Hydroxy-2,4-pentadienoate + Fumarate (R06789, EC 3.7.1.14). Catalysed by 2-hydroxy-6-oxonona-2,4-dienedioate hydrolase: CP972_28845, CP972_28900.
7) 2-Hydroxy-2,4-pentadienoate => 4-Hydroxy-2-oxopentanoate. 2-Hydroxy-2,4-pentadienoate + H2O <=> 4-Hydroxy-2-oxopentanoate (R02601, EC 4.2.1.80). Catalysed by 2-keto-4-pentenoate hydratase: CP972_27640, CP972_28130.
8) 4-Hydroxy-2-oxopentanoate => Acetaldehyde. Acetaldehyde + Pyruvate <=> 4-Hydroxy-2-oxopentanoate (R00750, EC 4.1.3.39). Catalysed by 4-hydroxy 2-oxovalerate aldolase: dmpG (CP972_27630).
9) Acetaldehyde => Acetyl-CoA. Acetaldehyde + CoA + NAD+ <=> Acetyl-CoA + NADH + H+ (R00228, EC 1.2.1.10). Catalysed by acetaldehyde dehydrogenase: CP972_27635.

[Reaction sequence 2 (genes listed for only part of it)]
1) p-Xylene => 4-Methylbenzyl alcohol. Reaction R05288. No gene is listed for this step.
2) 4-Methylbenzyl alcohol => p-Tolualdehyde. 4-Methylbenzyl alcohol + NAD+ <=> p-Tolualdehyde + NADH + H+ (R05282, EC 1.1.1.90). Catalysed by aryl-alcohol dehydrogenase: CP972_00715.
3) p-Tolualdehyde => Toluate. p-Tolualdehyde + NADP+ + H2O <=> Toluate + NADPH + H+ (R05289, EC 1.2.1.28). Catalysed by benzaldehyde dehydrogenase (NAD): CP972_32150.
4) New starting compound: o-Xylene => 2-Methylbenzyl alcohol. Reaction R05442. No gene is listed for this step.
5) 2-Methylbenzyl alcohol => 2-Methylbenzaldehyde. 2-Methylbenzyl alcohol + NAD+ <=> 2-Methylbenzaldehyde + NADH + H+ (R05348, EC 1.1.1.90). Catalysed by aryl-alcohol dehydrogenase: CP972_00715.
6) 2-Methylbenzaldehyde => o-Toluate. 2-Methylbenzaldehyde + NADP+ + H2O <=> o-Toluate + NADPH + H+ (R05663, EC 1.2.1.28). Catalysed by benzaldehyde dehydrogenase (NAD): CP972_32150.
7) New starting compound: m-Xylene => 3-Methylbenzyl alcohol. Reaction R05443. No gene is listed for this step.
8) 3-Methylbenzyl alcohol => 3-Methylbenzaldehyde. 3-Methylbenzyl alcohol + NAD+ <=> 3-Methylbenzaldehyde + NADH + H+ (R05347, EC 1.1.1.90). Catalysed by aryl-alcohol dehydrogenase: CP972_00715.
9) 3-Methylbenzaldehyde => m-Methylbenzoate. 3-Methylbenzaldehyde + NADP+ + H2O <=> m-Methylbenzoate + NADPH + H+ (R05664, EC 1.2.1.28). Catalysed by benzaldehyde dehydrogenase (NAD): CP972_32150.

[Reaction sequence 3 (genes listed for only part of it)]
1) Toluene => Benzyl alcohol. Reaction R02550. No gene is listed for this step.
2) Benzyl alcohol => Benzaldehyde. Benzyl alcohol + NAD+ <=> Benzaldehyde + NADH + H+ (R01763, EC 1.1.1.90). Catalysed by aryl-alcohol dehydrogenase: CP972_00715.
3) Benzaldehyde => Benzoate. Benzaldehyde + NAD+ + H2O <=> Benzoate + NADH + H+ (R01419, EC 1.2.1.28). Catalysed by benzaldehyde dehydrogenase (NAD): CP972_32150.

[Further reactions]
  2-Hydroxymuconate <=> gamma-Oxalocrotonate (R03966, EC 5.3.2.6). Catalysed by 4-oxalocrotonate tautomerase: CP972_00425.
  2-Hydroxymuconate semialdehyde => 2-Hydroxy-2,4-pentadienoate. 2-Hydroxy-2,4-pentadienoate + Formate <=> 2-Hydroxymuconate semialdehyde + H2O (R02604, EC 3.7.1.9). Catalysed by 2-hydroxymuconate-semialdehyde hydrolase: CP972_28050.
  2-Hydroxy-5-methyl-cis,cis-muconate <=> 2-Oxo-5-methyl-cis-muconate (R05389, EC 5.3.2.6). Catalysed by 4-oxalocrotonate tautomerase: CP972_00425.
  2-Hydroxy-5-methyl-cis,cis-muconic semialdehyde => 2-Hydroxy-cis-hex-2,4-dienoate. 2-Hydroxy-5-methyl-cis,cis-muconic semialdehyde + H2O <=> Formate + 2-Hydroxy-cis-hex-2,4-dienoate (R05865, EC 3.7.1.9). Catalysed by 2-hydroxymuconate-semialdehyde hydrolase: CP972_28050.
  5-Carboxymethyl-2-hydroxymuconate <=> 5-Carboxy-2-oxohept-3-enedioate (R04379, EC 5.3.3.10). Catalysed by 5-carboxymethyl-2-hydroxymuconate isomerase: CP972_10185.
  2-Oxo-2,3-dihydrofuran-5-acetate => 3-Oxoadipate. 2-Oxo-2,3-dihydrofuran-5-acetate + H2O <=> 3-Oxoadipate (R02991, EC 3.1.1.24). Catalysed by 3-oxoadipate enol-lactonase / 4-carboxymuconolactone decarboxylase: CP972_29355, pcaD (CP972_30735).
  Succinate + 2-Hydroxy-2,4-pentadienoate => 2-Hydroxy-6-oxonona-2,4-diene-1,9-dioate. 2-Hydroxy-2,4-pentadienoate + Succinate <=> 2-Hydroxy-6-oxonona-2,4-diene-1,9-dioate + H2O (R02603, EC 3.7.1.14). Catalysed by 2-hydroxy-6-oxonona-2,4-dienedioate hydrolase: CP972_28845, CP972_28900.
  3,4-Dihydroxybenzoate => 3-Carboxy-cis,cis-muconate. 3,4-Dihydroxybenzoate + Oxygen <=> 3-Carboxy-cis,cis-muconate (R01631, EC 1.13.11.3). Catalysed by protocatechuate 3,4-dioxygenase, alpha subunit: pcaG (CP972_30745); protocatechuate 3,4-dioxygenase, beta subunit: pcaH (CP972_30750).
  3-Carboxy-cis,cis-muconate => 2-Carboxy-2,5-dihydro-5-oxofuran-2-acetate. 2-Carboxy-2,5-dihydro-5-oxofuran-2-acetate <=> 3-Carboxy-cis,cis-muconate (R03307, EC 5.5.1.2). Catalysed by 3-carboxy-cis,cis-muconate cycloisomerase: pcaB (CP972_30740).
  2-Carboxy-2,5-dihydro-5-oxofuran-2-acetate => 2-Oxo-2,3-dihydrofuran-5-acetate. 2-Carboxy-2,5-dihydro-5-oxofuran-2-acetate <=> 2-Oxo-2,3-dihydrofuran-5-acetate + CO2 (R03470, EC 4.1.1.44). Catalysed by 3-oxoadipate enol-lactonase / 4-carboxymuconolactone decarboxylase: CP972_29355, pcaD.
  4-Hydroxybenzoate => 3,4-Dihydroxybenzoate. 4-Hydroxybenzoate + Oxygen + NADPH + H+ <=> 3,4-Dihydroxybenzoate + NADP+ + H2O (R01298, EC 1.14.13.2). Catalysed by p-hydroxybenzoate 3-monooxygenase: CP972_02445, CP972_05665.
  3-Hydroxybenzaldehyde => 3-Hydroxybenzoate. 3-Hydroxybenzaldehyde + NAD+ + H2O <=> 3-Hydroxybenzoate + NADH + H+ (R07667, EC 1.2.1.28). Catalysed by benzaldehyde dehydrogenase (NAD): CP972_32150.
  Phenol => 4-Hydroxybenzoate. 4-Hydroxybenzoate <=> Phenol + CO2 (R01238, EC 4.1.1.61). Catalysed by flavin prenyltransferase: CP972_20675.
  Adipate semialdehyde => Adipate. Adipate semialdehyde + NADP+ + H2O <=> Adipate + NADPH + H+ (R05099, EC 1.2.1.4). Catalysed by NADP-dependent aldehyde dehydrogenase: CP972_08485.
  4-Hydroxyphenylacetate => 3,4-Dihydroxyphenylacetate. 4-Hydroxyphenylacetate + Oxygen + NADH + H+ <=> 3,4-Dihydroxyphenylacetate + NAD+ + H2O (R02698, EC 1.14.14.9). Catalysed by 4-hydroxyphenylacetate 3-monooxygenase: CP972_28840, CP972_29130.
  3-Hydroxy-5,9,17-trioxo-4,5:9,10-disecoandrosta-1(10),2-dien-4-oate => 3-[(3aS,4S,7aS)-7a-Methyl-1,5-dioxo-octahydro-1H-inden-4-yl]propanoate. 3-Hydroxy-5,9,17-trioxo-4,5:9,10-disecoandrosta-1(10),2-dien-4-oate + H2O <=> 3-[(3aS,4S,7aS)-7a-Methyl-1,5-dioxo-octahydro-1H-inden-4-yl]propanoate + (2Z,4Z)-2-Hydroxyhexa-2,4-dienoate (R09883, EC 3.7.1.17). Catalysed by 4,5:9,10-diseco-3-hydroxy-5,9,17-trioxoandrosta-1(10),2-diene-4-oate hydrolase: CP972_28850.
  2-Hydroxy-6-oxoocta-2,4,7-trienoate => Acrylic acid + 2-Hydroxy-2,4-pentadienoate. 2-Hydroxy-6-oxoocta-2,4,7-trienoate + H2O <=> 2-Hydroxy-2,4-pentadienoate + Acrylic acid (R05362, EC 3.7.1.9). Catalysed by 2-hydroxymuconate-semialdehyde hydrolase: CP972_28050.
  3-(3-Hydroxyphenyl)propanoic acid => 3-(2,3-Dihydroxyphenyl)propanoate. 3-(3-Hydroxyphenyl)propanoic acid + Oxygen + NADH + H+ <=> 3-(2,3-Dihydroxyphenyl)propanoate + H2O + NAD+ (R06786, EC 1.14.13.127). Catalysed by 3-(3-hydroxy-phenyl)propionate hydroxylase: CP972_26115.
  Phenylpropanoate => cis-3-(Carboxy-ethyl)-3,5-cyclo-hexadiene-1,2-diol. Phenylpropanoate + Oxygen + NADH + H+ <=> cis-3-(Carboxy-ethyl)-3,5-cyclo-hexadiene-1,2-diol + NAD+ (R06782, EC 1.14.12.19). Catalysed by 3-phenylpropionate/trans-cinnamate dioxygenase ferredoxin reductase component: CP972_09670, CP972_11685; 3-phenylpropionate/trans-cinnamate dioxygenase ferredoxin component: CP972_08705.
  1-Hydroxymethylnaphthalene => 1-Naphthaldehyde. 1-Hydroxymethylnaphthalene + NAD+ <=> 1-Naphthaldehyde + NADH + H+ (R06917, EC 1.1.1.1). Catalysed by S-(hydroxymethyl)glutathione dehydrogenase / alcohol dehydrogenase: CP972_07635, CP972_20470, CP972_31440.
  (2-Naphthyl)methanol => 2-Naphthaldehyde. (2-Naphthyl)methanol + NAD+ <=> 2-Naphthaldehyde + NADH + H+ (R06927, EC 1.1.1.1). Catalysed by S-(hydroxymethyl)glutathione dehydrogenase / alcohol dehydrogenase: CP972_07635, CP972_20470, CP972_31440.

The pathway described above: Degradation of aromatic compounds - Streptomyces prasinus
KEGG pathway spra01220
Class: Pathway map
